neolinustatin bioactivation in Bacteroides caecimuris
Subsystem of I48 (AGStecher/OMM12-Resource), a genome-scale metabolic model of Bacteroides caecimuris. It holds 15 reactions and 5 genes.

reaction | equation | compartment | EC | gene rule | PMID
cellobiose glucohydrolase | H2O + CELB => 2 beta-D-Glucose | cytosol | 3.2.1.21 | QQR15881_1 or QQR16397_1 or QQR16412_1 or QQR16511_1 or QQR19018_1 | -
cellobiose glucohydrolase | H2O + CELB => 2 D-Glucose | cytosol | 3.2.1.21 | QQR15881_1 or QQR16397_1 or QQR16412_1 or QQR16511_1 or QQR19018_1 | -
beta-glucosidase (methyl-alpha-D-glucoside) | H2O + alpha-Methyl-D-glucoside <=> D-Glucose + Methanol | cytosol | 3.2.1.21 | QQR15881_1 or QQR16397_1 or QQR16412_1 or QQR16511_1 or QQR19018_1 | -
beta-glucosidase | H2O + beta-Methylglucoside <=> D-Glucose + Methanol | cytosol | 3.2.1.21 | QQR15881_1 or QQR16397_1 or QQR16412_1 or QQR16511_1 or QQR19018_1 | -
beta-D-Glucosyl-2-coumarinate glucohydrolase | H2O + beta-D-Glucosyl-2-coumarinate => D-Glucose + 2-Coumarinate | cytosol | 3.2.1.21 | QQR15881_1 or QQR16397_1 or QQR16412_1 or QQR16511_1 or QQR19018_1 | -
D-Glucoside glucohydrolase | H2O + D-Glucoside => D-Glucose + ROH | cytosol | 3.2.1.21 | QQR15881_1 or QQR16397_1 or QQR16412_1 or QQR16511_1 or QQR19018_1 | -
Cyanoglycoside glucohydrolase | H2O + Cyanoglycoside => D-Glucose + Cyanohydrin | cytosol | 3.2.1.21 | QQR15881_1 or QQR16397_1 or QQR16412_1 or QQR16511_1 or QQR19018_1 | -
cellobiose glucohydrolase | H2O + beta-Cellobiose => 2 beta-D-Glucose | cytosol | 3.2.1.21 | QQR15881_1 or QQR16397_1 or QQR16412_1 or QQR16511_1 or QQR19018_1 | -
cellobiose glucohydrolase | H2O + alpha-Cellobiose => 2 ALPHA-D-GLUCOSE | cytosol | 3.2.1.21 | QQR15881_1 or QQR16397_1 or QQR16412_1 or QQR16511_1 or QQR19018_1 | -
Cyanoglycoside glucohydrolase | H2O + Cyanoglycoside => beta-D-Glucose + Cyanohydrin | cytosol | 3.2.1.21 | QQR15881_1 or QQR16397_1 or QQR16412_1 or QQR16511_1 or QQR19018_1 | -
Cyanoglycoside glucohydrolase | H2O + Cyanoglycoside => Cyanohydrin + ALPHA-D-GLUCOSE | cytosol | 3.2.1.21 | QQR15881_1 or QQR16397_1 or QQR16412_1 or QQR16511_1 or QQR19018_1 | -
beta-D-Glucosyl-2-coumarinate glucohydrolase | H2O + beta-D-Glucosyl-2-coumarinate => beta-D-Glucose + 2-Coumarinate | cytosol | 3.2.1.21 | QQR15881_1 or QQR16397_1 or QQR16412_1 or QQR16511_1 or QQR19018_1 | -
beta-D-Glucosyl-2-coumarinate glucohydrolase | H2O + beta-D-Glucosyl-2-coumarinate => 2-Coumarinate + ALPHA-D-GLUCOSE | cytosol | 3.2.1.21 | QQR15881_1 or QQR16397_1 or QQR16412_1 or QQR16511_1 or QQR19018_1 | -
1,4-beta-D-Glucan glucohydrolase | H2O + Cellulose => beta-D-Glucose | cytosol | 3.2.1.21 | QQR15881_1 or QQR16397_1 or QQR16412_1 or QQR16511_1 or QQR19018_1 | -
Extracellular cellulose degradation | 499 H2O + Cellulose-e0 => 500 D-Glucose | extracellular space | 3.2.1.21 | QQR15881_1 or QQR16397_1 or QQR16412_1 or QQR16511_1 or QQR19018_1 | -

Genes: QQR15881_1, QQR16397_1, QQR16412_1, QQR16511_1, QQR19018_1